Lactobacillus plantarum strain SNU.Lp177 (Tjmoutinho/Lactobacillus): Ubiquinone and other terpenoid-quinone biosynthesis
Organism: Lactiplantibacillus plantarum
7 reactions and 8 genes.
The model file names no subsystems; reactions are grouped by the subsystem or pathway that their identifiers have in BiGG, VMH, KEGG or MetaCyc, so a group may be only a fragment of its pathway.

reaction | equation | compartment | EC | gene rule | PMID
rxn00527_c: L-Tyrosine:2-oxoglutarate aminotransferase | 2-Oxoglutarate + L-Tyrosine <=> L-Glutamate + p-hydroxyphenylpyruvate | cytosol | 2.6.1.1, 2.6.1.5, 2.6.1.57 | (1590_._151_._peg_._1608 or 1590_._151_._peg_._1609 or 1590_._151_._peg_._237 or 1590_._151_._peg_._2621 or 1590_._151_._peg_._2781 or 1590_._151_._peg_._2866 or 1590_._151_._peg_._2868) or 1590_._151_._peg_._1553 | -
rxn03893_c: all-trans-octaprenyl-diphosphate:4-hydroxybenzoate 3-octaprenyltransferase | 4-Hydroxybenzoate + Farnesylfarnesylgeraniol => PPi + H+ + 3-Octaprenyl-4-hydroxybenzoate | cytosol | 2.5.1.-, 2.5.1.39 | - | -
rxn03393_c: 3-octaprenyl-4-hydroxybenzoate carboxy-lyase | H+ + 3-Octaprenyl-4-hydroxybenzoate => CO2 + 2-Octaprenylphenol | cytosol | 4.1.1.- | - | -
rxn03397_c | S-Adenosyl-L-methionine + 2-Octaprenyl-6-methoxy-1,4-benzoquinone => S-Adenosyl-homocysteine + H+ + 2-Octaprenyl-3-methyl-6-methoxy-1,4-benzoquinone | cytosol | 2.1.1.201 | - | -
rxn04139_c: 2-Octaprenyl-3-methyl-6-methoxy-1,4-benzoquinone ,NADPH2:oxygen oxidoreductase | NADPH + O2 + H+ + 2-Octaprenyl-3-methyl-6-methoxy-1,4-benzoquinone => H2O + NADP + 2-Octaprenyl-3-methyl-5-hydroxy-6-methoxy-1,4-benzoquinone | cytosol | 1.14.13.- | - | -
rxn11946_c: 3-demethylubiquinone-9 3-o-methyltransferase | S-Adenosyl-L-methionine + 2-Octaprenyl-3-methyl-5-hydroxy-6-methoxy-1,4-benzoquinone => S-Adenosyl-homocysteine + H+ + Ubiquinone-8 | cytosol | 2.1.1.64 | - | -
rxn03395_c: S-adenosyl-L-methionine:3-(all-trans-octaprenyl)benzene-1,2-diol 2-O-methyltransferase | S-Adenosyl-L-methionine + 2-Octaprenyl-6-hydroxyphenol => S-Adenosyl-homocysteine + H+ + 2-Octaprenyl-6-methoxyphenol | cytosol | 2.1.1.222 | - | -